# Protein processing in endoplasmic reticulum - Burkholderia sp. PAMC 28687
KEGG pathway bui04141
Organism: Burkholderia sp. PAMC 28687 (Prokaryotes > Bacteria > Betaproteobacteria > Burkholderia)
Projected from a reference pathway through KEGG orthologs, so not all of it need apply to this organism.
Class: Genetic Information Processing > Folding, sorting and degradation

Genes
  AX768_04430: molecular chaperone HtpG [K04079]
  AX768_20095: heat-shock protein [K13993]
  AX768_20100: heat-shock protein Hsp20 [K13993]
